Reactions with no subsystem in Streptococcus dysgalactiae subsp. equisimilis
Subsystem of 119602.564 (emmamglass/PATHGENN), a genome-scale metabolic model of Streptococcus dysgalactiae subsp. equisimilis. It holds 88 reactions and 83 genes.
Identifiers like wed:wNo_00860 are KEGG genes, often of other species, which seem to stand in for this genome's matching genes.

- 2 GTP <-> cdiGMP + 2 PPi + 2 H+ in the cytosol. Pled (EC 2.7.7.65), encoded by wed:wNo_00860 or chit:FW415_19480 or nsa:Nitsa_1620 or mac:MA_2445 or gba:J421_2715 or asoc:CB4_03438 or mpy:Mpsy_1340 or mmh:Mmah_1021.
- Adenylylselenate + ATP <-> 3'-Phosphoadenylylselenate + ADP + H+ in the cytosol. ATP:adenylylsulfate 3'-phosphotransferase (EC 2.7.1.25), encoded by gur:Gura_3828 or fer:FNB15_04195 or bvl:BF3285c1_0489 or rpe:RPE_1761 or cfm:BJL90_12025.
- dTDPglucose <-> dTDP-galactose in the cytosol. dTDPglucose 4-epimerase (EC 5.1.3.2), encoded by sds:SDEG_0763.
- N-Acetylmuramoyl-Ala + H2O <-> N-Acetyl-D-muramoate + L-Alanine in the cytosol. N-Acetylmuramoyl-Ala amidohydrolase (EC 3.5.1.28), encoded by bhan:CGC63_04110 or ciu:G4D55_17695 or scp:HMPREF0833_11374 or cdj:BFC22_03470 or srq:SR187_6300 or aun:AWM73_00700 or aoe:Clos_2439 or aeq:AEQU_1161.
- 0.05 L-Tryptophan + 0.5 L-Alanine + 0.25 L-Arginine + 0.5 L-Asparagine + 0.5 L-Aspartate + 0.05 L-Cysteine + 0.25 L-Glutamine + 0.5 L-Glutamate + 0.5 Glycine + 0.05 L-Histidine + 0.5 L-Isoleucine + 0.5 L-Leucine + 0.5 L-Lysine + 0.25 L-Methionine + 0.5 L-Phenylalanine + 0.25 L-Proline + 0.5 L-Serine + 0.5 L-Threonine + 0.25 L-Tyrosine + 0.5 L-Valine + H2O + 20 ATP -> Protein biosynthesis + 20 ADP + 20 Phosphate in the cytosol. Protein biosynthesis, no gene assigned.
- 0.4 Protein biosynthesis + 0.15 RNA transcription + 0.05 DNA replication + 0.05 Lipid + 0.2 Cell Wall polymer + 0.2 Cofactor Pool + 20 H2O + 20 ATP -> Biomass + 20 ADP + 20 Phosphate in the cytosol. Biomass Reaction, no gene assigned.
- Pyruvate + Ornithine <-> L-Alanine + L-Glutamate5-semialdehyde in the cytosol. Ornithine Ketoacid Aminotransferase (EC 2.6.1.13), no gene assigned.
- Monocarboxylic acid amide + H2O <-> Carboxylic acid + NH3 in the cytosol. Monocarboxylic acid amide amidohydrolase (EC 3.5.1.4), encoded by lagg:B0E33_10030 or sdg:SDE12394_06190 or sdc:SDSE_0220 or vei:Veis_0353.
- Purine + Ribose 1-phosphate -> Nebularine + Phosphate in the cytosol. Purine-Nucleoside:Phosphate Ribosyltransferase (EC 2.4.2.1), encoded by sph:MGAS10270_Spy0756 or sds:SDEG_1189.
- H2O + NAD + UDP-glucose -> UDPglucuronate + NADH + 4 H+ in the cytosol. Udp Glucose Nad 6 Oxidoreductase, encoded by sst:SSUST3_0748.
- Cyanoglycoside + H2O <-> Cyanohydrin + D-Glucose in the cytosol. Cyanoglycoside glucohydrolase (EC 3.2.1.21), encoded by noa:BKM31_32915.
- Galactose + D-Glucose -> LACT + H2O in the cytosol. B-Galactosidase (EC 3.2.1.108, 3.2.1.23), encoded by sdg:SDE12394_08230.
- NADH + 2 H+ + Riboflavin <-> Reduced riboflavin + NAD in the cytosol. Reduced-Riboflavin:Nad+ Oxidoreductase (EC 1.5.1.30, 1.5.1.41), encoded by lje:BUE77_07795.
- NADH + FAD + H+ <-> FADH2 + NAD in the cytosol. Fadh2:Nad+ Oxidoreductase (EC 1.5.1.37), encoded by lje:BUE77_07795.
- Cobalt-precorrin 6B + 2 S-Adenosyl-L-methionine <-> Cobalt-precorrin 8 + CO2 + 2 S-Adenosyl-homocysteine + H+ in the cytosol. precorrin-6Y C5,15-methyltransferase (decarboxylating) (EC 2.1.1.132), encoded by ful:C4N20_15065 or eav:EH197_13965 or mfe:Mefer_0878.
- tRNA with a 3' cytidine + CTP <-> tRNA with a 3' CC + PPi + H+ in the cytosol. CTP:tRNA cytidylyltransferase (EC 2.7.7.72), encoded by jpo:G7058_11125 or sds:SDEG_0819 or cni:Calni_0967 or hhl:Halha_0606 or dto:TOL2_C24950 or dae:Dtox_0608.
- tRNA with a 3' CC + ATP <-> tRNA with a 3' CCA end + PPi + H+ in the cytosol. ATP:tRNA adenylyltransferase (EC 2.7.7.72), encoded by jpo:G7058_11125 or sds:SDEG_0819 or cni:Calni_0967 or hhl:Halha_0606 or dto:TOL2_C24950 or dae:Dtox_0608.
- 1,2-Diacyl-3-O-(alpha-D-glucopyranosyl)-sn-glycerol + UDP-glucose <-> Glcalpha1->2Glcalpha1->3acyl2Gro + UDP in the cytosol. Udp-Glucose:1,2-Diacyl-3-O-(Alpha-D-Glucopyranosyl)-Sn-Glycerol (1->2) Glucosyltransferase (EC 2.4.1.208), encoded by sds:SDEG_0547.
- tRNA uridine + C15812 + ATP <-> tRNA containing s2U + C15811 + PPi + AMP in the cytosol. [enzyme]-S-sulfanylcysteine:tRNA-uridine sulfurtransferase(ATP-hydrolysing) (EC 2.8.1.4), encoded by sdg:SDE12394_10900.
- ATP + N-Acetyl-beta-D-glucosamine <-> 2-acetamido-2-deoxy-1-O-phosphonato-alpha-D-glucopyranose + ADP + H+ in the cytosol. ATP:N-acetyl-D-glucosamine 1-phosphotransferase (EC 2.7.1.162), encoded by sgn:SGRA_0649 or cgrn:4412665_01849.
- Adenosine 3-5-bisphosphate + H2O -> Phosphate + AMP in the cytosol. 3'(2'),5'-BISPHOSPHATE-NUCLEOTIDASE-RXN (EC 3.1.3.7), encoded by dal:Dalk_2742 or kst:KSMBR1_2007 or roc:HF520_08895 or sdg:SDE12394_03715.
- 14 Farnesylfarnesylgeraniol + 37 1-4-Dihydroxy-2-naphthoate <-> 27 CO2 + 14 PPi + 135 H+ + 47 2dmmq7 in the cytosol. R05617_c, encoded by sds:SDEG_0118 or sdg:SDE12394_05420.
- 3 H2O + NADP + H2S <-> Sulfite + NADPH + 5 H+ in the cytosol. Hydrogen Sulfide Nadp Oxidoreductase, encoded by ble:BleG1_0799 or rpc:RPC_0660 or roc:HF520_09145.
- H2S2O3 + O-Acetyl-L-serine + trdrd <-> Acetate + H+ + Sulfite + L-Cysteine + trdox in the cytosol. O3-Acetyl-L-serine acetate-lyase (adding hydrogen sulfide) (EC 2.5.1.47, 2.5.1.49), encoded by mgy:MGMSRv2__0393 or sdg:SDE12394_08430.
- Citrate (pro-3S)-lyase (thiol form) + ATP + Acetate <-> Citrate (pro-3S)-lyase (acetyl form) + PPi + AMP + H+ in the cytosol. Acetate:citrate-(pro-3S)-lyase(thiol-form) ligase (AMP-forming) (EC 6.2.1.22), encoded by sda:GGS_0961.
- APS + trdrd <-> AMP + H+ + Sulfite + trdox in the cytosol. Amp,Sulfite:Thioredoxin-Disulfide Oxidoreductase(Adenosine-5'-Phosphosulfate-Forming) (EC 1.8.4.10), no gene assigned.
- cellobiose 6-phoshate + H2O <-> beta-D-Glucose + beta-D-Glucose 6-phosphate in the cytosol. 6-Phospho-Beta-D-Glucosyl-(1->4)-D-Glucose 6-Phosphoglucohydrolase (EC 3.2.1.86), encoded by sdg:SDE12394_08285 or sdg:SDE12394_06930.
- 1,3-Bisphospho-D-glycerate + H2O -> Phosphate + H+ + 3-Phosphoglycerate in the cytosol. Acylphosphatase (EC 3.6.1.7), encoded by sdg:SDE12394_01950.
- [Protein]-L-serine + UDP-N-acetylglucosamine <-> [Protein]-3-O-(N-acetyl-D-glucosaminyl)-L-serine + UDP in the cytosol. UDP-N-acetyl-D-glucosamine:protein-O-beta-N-acetyl-D-glucosaminyl transferase (EC 2.4.1.255), encoded by boh:AKI39_10420.
- H2O + ATP + Selenomethionine <-> Se-Adenosylselenomethionine + Phosphate + PPi + H+ in the cytosol. Atp:L-Selenomethione S-Adenosyltransferase (EC 2.5.1.6), encoded by sdg:SDE12394_07345.
- Base Q + tRNA guanine <-> tRNA queuine + Guanine in the cytosol. tRNA-guanine:queuine tRNA-ribosyltransferase (EC 2.4.2.29), encoded by psf:PSE_3210 or sds:SDEG_1998.
- Starch <-> Dextrin in the cytosol. Alpha-Amylase, Amy3, Putative / 1,4-Alpha-D-Glucan Glucanohydrolase, Putative (EC 3.2.1.1), encoded by sdc:SDSE_0337 or sds:SDEG_0546 or sda:GGS_0314 or sdq:SDSE167_0351.
- Vitamin K + NADH + H+ <-> Reduced Vitamin K + NAD in the cytosol. NADH:(quinone-acceptor) oxidoreductase (EC 1.6.5.2), encoded by sdg:SDE12394_07955.
- NAD + Dihydrolipoamide <-> NADH + H+ + Lipoamide in the cytosol. Dihydrolipoamide Dehydrogenase (EC 1.8.1.4), encoded by sds:SDEG_1246.
- Lipoamide + H+ + 3-Methyl-2-oxobutanoate -> S-(2-Methylpropionyl)-dihydrolipoamide + CO2 in the cytosol. 3-Methyl-2-Oxobutanoate:Lipoamide Oxidoreductase(Decarboxylating And Acceptor-2-Methylpropanoylating) (EC 1.2.4.4), encoded by phm:PSMK_10410.
- 2-Oxo-3-methylvalerate + H+ + Lipoamide <-> S-(2-Methylbutanoyl)-dihydrolipoamide + CO2 in the cytosol. 2-oxoisovalerate dehydrogenase, putative / 3-methyl-2-oxobutanoate dehydrogenase, putative / branched-chain alpha-keto acid dehydrogenase E1 alpha subunit, putative (EC 1.2.4.4), encoded by phm:PSMK_10410.
- Pyruvate + H+ + Lipoamide -> CO2 + S-Acetyldihydrolipoamide in the cytosol. PYRUVATEDECARB-RXN (EC 1.2.4.1), encoded by sdc:SDSE_1226 or sds:SDEG_1249.
- NADH + H+ + Oxidized glutathione <-> NAD + 2 GSH in the cytosol. glutathione-disulfide reductase (EC 1.8.1.7), encoded by llm:llmg_2331 or sda:GGS_0749.
- 2-Dehydro-D-galactonate + NADP <-> 2,5-diketo-D-gluconate + NADPH + H+ in the cytosol. 2-dehydro-L-idonate:NADP+ 5-oxidoreductase (EC 1.1.1.274), encoded by phh:AFB00_14495.
- ATP + D-Fructose <-> ADP + H+ + D-fructose-6-phosphate in the cytosol. Fructokinase (EC 2.7.1.1, 2.7.1.4), encoded by sds:SDEG_1870.
- NAD + 4-(Phosphonooxy)-threonine -> NADH + CO2 + 3-Amino-2-oxopropyl phosphate in the cytosol. 4-(phosphonooxy)threonine:NAD oxidoreductase (EC 1.1.1.262), encoded by rhj:HZY79_12550.
- Methanol + H2O2 -> Formaldehyde + 2 H2O in the cytosol. Methanol Hydrogen Peroxide Oxidoreductase (EC 1.11.1.21, 1.11.1.6, 1.11.1.7), encoded by rsa:RSal33209_0845.
- 0.5 CTP + 0.5 UTP + 2 ATP + 0.5 GTP + H2O -> RNA transcription + 2 ADP + 2 Phosphate + PPi in the cytosol. RNA transcription, no gene assigned.
- 1,2-Diacyl-sn-glycerol dihexadecanoyl + ATP <-> 1,2-dihexadecanoyl-sn-glycerol 3-phosphate + ADP in the cytosol. diacylglycerol kinase (n-C16:0) (EC 2.7.1.107), no gene assigned.
- CDP-1,2-dihexadecanoylglycerol + H2O <-> CMP + H+ + 1,2-dihexadecanoyl-sn-glycerol 3-phosphate in the cytosol. CDP-Diacylglycerol pyrophostatase (n-C16:0) (EC 3.6.1.26), no gene assigned.
- H2O + 1,2-dihexadecanoyl-sn-glycerol 3-phosphate <-> H+ + Palmitate + 2-hexadecanoyl-sn-glycerol 3-phosphate in the cytosol. Phospholipase A1 (phosphatidate, n-C16:0) (periplasm) (EC 3.1.1.32), no gene assigned.
- 2-hexadecanoyl-sn-glycerol 3-phosphate + H2O <-> 2 H+ + Glycerol-3-phosphate + Palmitate in the cytosol. Lysophospholipase L2 (2-acylglycerophosphotidate, n-C16:0) (EC 3.1.1.5), no gene assigned.
- CDP-1,2-dihexadecanoylglycerol + Glycerol-3-phosphate <-> Phosphatidylglycerophosphate dihexadecanoyl + CMP in the cytosol. Phosphatidylglycerol synthase (n-C16:0) (EC 2.7.8.5), no gene assigned.
- 0.005 Phosphatidylglycerophosphate ditetradecanoyl + 0.005 Phosphatidylglycerol dioctadecanoyl + 0.005 Diglucosyl-1,2 dipalmitoylglycerol + 0.005 Diglucosyl-1,2 dimyristoylglycerol + 0.005 Monoglucosyl-1,2 dipalmitoylglycerol + 0.005 Monoglucosyl-1,2 dimyristoylglycerol + 0.005 Phosphatidylglycerophosphate dihexadecanoyl -> Lipid in the cytosol. Lipid composition, no gene assigned.
- CDP-1,2-ditetradecanoylglycerol + Glycerol-3-phosphate <-> CMP + Phosphatidylglycerophosphate ditetradecanoyl in the cytosol. Phosphatidylglycerol synthase (n-C14:0) (EC 2.7.8.5), no gene assigned.
- H2O + 2-octadecanoyl-sn-glycerol 3-phosphate <-> 2 H+ + Glycerol-3-phosphate + ocdca in the cytosol. Lysophospholipase L2 (2-acylglycerophosphotidate, n-C18:0) (EC 3.1.1.5), no gene assigned.
- Glycerol-3-phosphate + Myristoyl-ACP <-> 1-tetradecanoyl-sn-glycerol 3-phosphate + ACP in the cytosol. glycerol-3-phosphate acyltransferase (C14:0) (EC 2.3.1.15), no gene assigned.
- 1-tetradecanoyl-sn-glycerol 3-phosphate + H+ + Myristoyl-ACP <-> 1,2-ditetradecanoyl-sn-glycerol 3-phosphate + ACP in the cytosol. 1-tetradecanoyl-sn-glycerol 3-phosphate O-acyltransferase (n-C14:0) (EC 2.3.1.51), no gene assigned.
- CDP-1,2-ditetradecanoylglycerol + H2O <-> 1,2-ditetradecanoyl-sn-glycerol 3-phosphate + CMP + H+ in the cytosol. CDP-Diacylglycerol pyrophostatase (n-C14:0) (EC 3.6.1.26), no gene assigned.
- 1,2-Diacyl-sn-glycerol ditetradecanoyl + ATP <-> ADP + 1,2-ditetradecanoyl-sn-glycerol 3-phosphate in the cytosol. diacylglycerol kinase (n-C14:0) (EC 2.7.1.107), no gene assigned.
- 1,2-dioctadecanoyl-sn-glycerol 3-phosphate + H2O <-> 2-octadecanoyl-sn-glycerol 3-phosphate + H+ + ocdca in the cytosol. Phospholipase A1 (phosphatidate, n-C18:0) (periplasm) (EC 3.1.1.32), no gene assigned.
- N-Acetyl-beta-D-mannosaminyl-1,4-N-acetyl-D- glucosaminyldiphosphoundecaprenol + CDPglycerol -> Teichoic acid + CMP in the cytosol. Teichoic acid biosynthesis, no gene assigned.
- 0.05 Teichoic acid + 1.5 generic peptidoglycan (mass) -> Cell Wall polymer in the cytosol. Gram positive cell wall biosynthesis, no gene assigned.
- 2 K+ [extracellular] + 3 Na+ [extracellular] + H2O [extracellular] + ATP [cytosol] <-> 2 K+ [cytosol] + 3 Na+ [cytosol] + ADP [cytosol] + Phosphate [cytosol] + H+ [cytosol]. Sodium Pump (EC 3.6.3.9, 7.2.2.l), no gene assigned.
- 4-Oxalocrotonate <-> (3E)-2-oxohex-3-enedioate in the cytosol. RXN-12354 (EC 5.3.2.-), no gene assigned.
- H2O + UDPMurAc(oyl-L-Ala-D-gamma-Glu-L-Lys-D-Ala-D-Ala) <-> UDP-N-acetylmuramoyl-L-alanyl-D-glutamyl-L-lysyl-D-alanine + D-Alanine in the cytosol. UDP-N-acetylmuramoyl-L-alanyl-gamma-D-glutamyl-L-lysyl-D-alanyl-D-alanine carboxypeptidase, no gene assigned.
- H2O + UDP-N-acetylmuramoyl-L-alanyl-D-glutamyl-L-lysyl-D-alanyl-D-alanine <-> UDP-N-acetylmuramoyl-L-alanyl-D-glutamyl-L-lysyl-D-alanine + D-Alanine in the cytosol. Udp-N-Acetylmuramoyl-L-Alanyl-Gamma-D-Glutamyl-L-Lysyl-D-Alanyl-D-Alanine Carboxypeptidase (EC 3.4.17.8), no gene assigned.
- dATP + 0.5 dCTP + TTP + 0.5 dGTP + 4 ATP + H2O -> DNA replication + 4 ADP + 4 Phosphate + PPi in the cytosol. DNA replication, no gene assigned.
- 3 O2 + 6 H+ + ProtoporphyrinogenIX <-> Protoporphyrin + 6 H2O in the cytosol. Protoporphyrinogen oxidase (EC 1.3.3.4), no gene assigned.
- ProtoporphyrinogenIX <-> 6 H+ + Protoporphyrin in the cytosol. protoporphyrinogen oxidase anaerobic, no gene assigned.
- Benzoate + NADH + O2 -> NAD + CO2 + Catechol in the cytosol. Benzoate,NADH:oxygen oxidoreductase (1,2-hydroxylating, (EC 1.14.12.10), no gene assigned.
- UDP-glucose + 1,2-Diacyl-sn-glycerol dihexadecanoyl <-> UDP + Monoglucosyl-1,2 dipalmitoylglycerol in the cytosol. palmitoyl-UDP-glucosyltransferase (monoglucosyl), no gene assigned.
- UDP-glucose + Monoglucosyl-1,2 dipalmitoylglycerol <-> UDP + Diglucosyl-1,2 dipalmitoylglycerol in the cytosol. palmitoyl-UDP-glucosyltransferase (diglucosyl), no gene assigned.
- NADPH + H+ + 2-Aceto-2-hydroxybutanoate <-> H2O + NADP + 3MOP in the cytosol. Lumped Isoleucine Synthesis (EC 1.1.1.86, 4.2.1.9), no gene assigned.
- Undecaprenyl-diphospho-N-acetylmuramoyl-(N-acetylglucosamine)-L-alanyl-gamma-D-glutamyl-L-lysyl-D-alanyl-D-alanine + Undecaprenyl-diphospho-N-acetylmuramoyl--N-acetylglucosamine-L-ala-D-glu-meso-2-6-diaminopimeloyl-D-ala-D-ala + 4 ATP + H2O -> generic peptidoglycan (mass) + Bactoprenyl diphosphate + 0.5 D-Alanine + 4 ADP + 4 Phosphate in the cytosol. Peptidoglycan synthesis, no gene assigned.
- UDP-glucose + 1,2-Diacyl-sn-glycerol ditetradecanoyl <-> UDP + Monoglucosyl-1,2 dimyristoylglycerol in the cytosol. myristoyl-UDP-glucosyltransferase (monoglucosyl), no gene assigned.
- UDP-glucose + Monoglucosyl-1,2 dimyristoylglycerol <-> UDP + Diglucosyl-1,2 dimyristoylglycerol in the cytosol. myristoyl-UDP-glucosyltransferase (diglucosyl), no gene assigned.
- 40 H2O + 40 ATP + N2 + 12 Reduced-ferredoxins <-> 40 ADP + 40 Phosphate + 2 NH3 + 26 H+ + 3 H2 + 12 Oxidized-ferredoxins in the cytosol. rxn41598_c (EC 1.18.6.2), no gene assigned.
- O2 + Phenylacetyl-CoA + H2 <-> 1,2-Dihydroxy-1,2-dihydrophenylacetyl-CoA in the cytosol. Phenylacetyl-CoA oxygenase/reductase, no gene assigned.
- 1,2-Dihydroxy-1,2-dihydrophenylacetyl-CoA + 2 H2O + CoA <-> Acetyl-CoA + H+ + (3S)-3-Hydroxyadipyl-CoA + H2 in the cytosol. 1,2-Dihydroxy-1,2-dihydrophenylacetyl-CoA Hydratase/Isomerase/Ketothiolase complex, no gene assigned.
- L-2-Amino-4-(hydroxymethylphosphinyl)butanoate + Acetyl-CoA <-> N-Acetylphinothricin + CoA + H+ in the cytosol. acetyl-CoA:phosphinothricin N-acetyltransferase (EC 2.3.1.183), encoded by mmw:Mmwyl1_0493.
- Carboxybiotin-carboxyl-carrier protein + Acetyl-CoA <-> Malonyl-CoA + Holo-[carboxylase] in the cytosol. Acetyl-Coa Carboxylase (Biotin-Dependent) (EC 6.4.1.2), encoded by sds:SDEG_1813 or sdg:SDE12394_08955.
- 16 NADPH + Acetyl-CoA + 23 H+ + 8 Malonyl-CoA -> ocdca + 7 H2O + 16 NADP + 9 CoA + 8 CO2 in the cytosol. B-Ketoacyl Synthetase (Octadecanoate), no gene assigned.
- ATP + H2CO3 + Holo-[carboxylase] <-> ADP + Phosphate + H+ + Carboxybiotin-carboxyl-carrier protein in the cytosol. biotin carboxylase (EC 6.3.4.14), encoded by sdg:SDE12394_08965.
- 7 NADH + PPi + AMP + 8 Acetyl-CoA + 8 H+ + 7 FADH2 -> 7 H2O + ATP + 7 NAD + 8 CoA + 7 FAD + Palmitate in the cytosol. Fatty acid oxidation (n-C16:0), no gene assigned.
- 0.005 Mg + 0.005 BIOT + 0.005 PAN + 0.005 Pyridoxol + 0.005 Folate + 0.005 Nicotinamide + 0.005 ABEE + 0.005 Riboflavin + 0.005 Thiamin + 0.005 Co2+ + 0.005 Mn2+ + 0.005 Na+ + 0.005 Ca2+ + 0.005 Fe2+ + 0.005 K+ + 0.005 Cl- + 0.005 Acetyl-CoA + 0.0005 CoA + 0.0005 FAD + 0.005 NAD + 0.005 NADH + 0.005 NADP + 0.005 NADPH + 0.005 ATP + 0.005 ADP + 0.5 Phosphate + 0.005 PPi + 0.005 GTP + 0.005 GDP -> Cofactor Pool in the cytosol. Cofactor Pool, no gene assigned.
- 3 Nitrite <-> Nitrate + H2O + H+ + 2 NO in the cytosol. Nitrite:Nitrite Oxidoreductase (EC 1.7.6.1), no gene assigned.
- 4 O2 + 2 L-Arginine + 4 H+ + 3 Reduced-flavodoxins <-> 4 H2O + 2 Citrulline + 2 NO + 3 Oxidized-flavodoxins in the cytosol. rxn40643_c (EC 1.14.14.47), no gene assigned.
- NADH + 2 O2 + 2 NO -> NAD + H+ + 2 Nitrate in the cytosol. nitric oxide, NAD(P)H2:oxygen oxidoreductase (EC 1.14.12.17), no gene assigned.
- 2 Phosphatidylglycerol dioctadecanoyl <-> cardiolipin tetraoctadecanoyl + Glycerol in the cytosol. cardiolipin synthase (periplasmic, n-C18:0), no gene assigned.
- cardiolipin tetraoctadecanoyl + H2O <-> 1,2-dioctadecanoyl-sn-glycerol 3-phosphate + Phosphatidylglycerol dioctadecanoyl in the cytosol. cardiolipin hydrolase (periplasm, n-C18:0), no gene assigned.
- tetrahydrodipicolinate + NAD(P)+ <-> H+ + Dihydrodipicolinate + NADH-P-OR-NOP in the cytosol. Dihydrodipicolinate Reductase (EC 1.3.1.26), no gene assigned.
- O2 + 2 H+ + ABEE + NADH-P-OR-NOP <-> H2O + CO2 + p-Aminophenol + NAD(P)+ in the cytosol. 4-Aminobenzoate Hydroxylase (EC 1.14.13.27), no gene assigned.

Genes: wed:wNo_00860, chit:FW415_19480, nsa:Nitsa_1620, mac:MA_2445, gba:J421_2715, asoc:CB4_03438, mpy:Mpsy_1340, mmh:Mmah_1021, gur:Gura_3828, fer:FNB15_04195, bvl:BF3285c1_0489, rpe:RPE_1761, cfm:BJL90_12025, sds:SDEG_0763, bhan:CGC63_04110, ciu:G4D55_17695, scp:HMPREF0833_11374, cdj:BFC22_03470, srq:SR187_6300, aun:AWM73_00700, aoe:Clos_2439, aeq:AEQU_1161, sdg:SDE12394_08230, lagg:B0E33_10030, sdg:SDE12394_06190, sdc:SDSE_0220, vei:Veis_0353, mmw:Mmwyl1_0493, sph:MGAS10270_Spy0756, sds:SDEG_1189, sst:SSUST3_0748, noa:BKM31_32915, lje:BUE77_07795, ful:C4N20_15065, eav:EH197_13965, mfe:Mefer_0878, jpo:G7058_11125, sds:SDEG_0819, cni:Calni_0967, hhl:Halha_0606, dto:TOL2_C24950, dae:Dtox_0608, sds:SDEG_0547, sdg:SDE12394_10900, sgn:SGRA_0649, cgrn:4412665_01849, dal:Dalk_2742, kst:KSMBR1_2007, roc:HF520_08895, sdg:SDE12394_03715, sds:SDEG_0118, sdg:SDE12394_05420, ble:BleG1_0799, rpc:RPC_0660, roc:HF520_09145, sdg:SDE12394_08285, sdg:SDE12394_06930, phm:PSMK_10410, sdg:SDE12394_01950, boh:AKI39_10420, sdg:SDE12394_07345, psf:PSE_3210, sds:SDEG_1998, sds:SDEG_1813, sdg:SDE12394_08955, sdc:SDSE_1226, sds:SDEG_1249, sdc:SDSE_0337, sds:SDEG_0546, sda:GGS_0314, sdq:SDSE167_0351, sda:GGS_0961, sdg:SDE12394_07955, mgy:MGMSRv2__0393, sdg:SDE12394_08430, sds:SDEG_1246, sdg:SDE12394_08965, llm:llmg_2331, sda:GGS_0749, phh:AFB00_14495, sds:SDEG_1870, rhj:HZY79_12550, rsa:RSal33209_0845